AGORA2 Enterococcus faecalis 7430315 3: Pentose and glucuronate interconversions
Organism: Enterococcus faecalis 7430315 3
5 reactions and 6 genes.

1. L-arabinitol:NADP oxidoreductase (ABTOXy), EC 1.1.1.21
   L-arabinitol + NADP+ <-> L-arabinose + H+ + NADPH  (cytosol)
   Genes: QA7_RS09435 or QA7_RS16185
   MetaNetX MNXR757

2. D-mannonate hydrolyase (MNNH), EC 4.2.1.8
   D-Mannonate -> 2-Dehydro-3-deoxy-D-gluconate + H2O  (cytosol)
   Genes: QA7_RS12915
   MetaNetX MNXR3617

3. 2-dehydro-3-deoxygluconokinase (DDGLK), EC 2.7.1.178, 2.7.1.45
   2-Dehydro-3-deoxy-D-gluconate + ATP -> 2-Dehydro-3-deoxy-D-gluconate 6-phosphate + ADP + H+  (cytosol)
   Genes: QA7_RS10320

4. L-ribulose-5-phosphate 3-epimerase (RB5PE), EC 5.1.3.22, 5.-.-.-
   L-Ribulose 5-phosphate <-> L-Xylulose 5-phosphate  (cytosol)
   Genes: 1151206.3.1933_38.peg
   MetaNetX MNXR5347

5. Rhamnulokinase (RMK2), EC 2.7.1.5
   ATP + L-xylulose <-> ADP + H+ + L-Xylulose 1-phosphate  (cytosol)
   Genes: QA7_RS10280
   MetaNetX MNXR73818

Genes: QA7_RS09435, QA7_RS16185, QA7_RS10320, QA7_RS12915, 1151206.3.1933_38.peg, QA7_RS10280